One subsystem of Aliivibrio_sp_A10_bc56_testmultiplegenomes (TheMEMOLab/SalmonMicrobialGenomeAtlas_SMGA), a genome-scale metabolic model of an organism or community that the file does not name: 124 reactions and 203 genes (part 2 of 2).

63. mannotriose transport via ABC transporter
   ATP [cytosol] + H2O [cytosol] + mannotriose (beta-1,4) [extracellular space] => ADP [cytosol] + H+ [cytosol] + mannotriose (beta-1,4) [cytosol] + phosphate [cytosol]

64. D-mannose transport via PEP:Pyr PTS
   D-Mannose [extracellular space] + Phosphoenolpyruvate [cytosol] => D-Mannose 6-phosphate [cytosol] + Pyruvate [cytosol]
   Genes: (Aliivibrio_sp._A10_bc56__testmultiplegenomes.RAST.CDS.4106 or Aliivibrio_sp._A10_bc56__testmultiplegenomes.RAST.CDS.400) or Aliivibrio_sp._A10_bc56__testmultiplegenomes.RAST.CDS.3615 or Aliivibrio_sp._A10_bc56__testmultiplegenomes.RAST.CDS.3615 or Aliivibrio_sp._A10_bc56__testmultiplegenomes.RAST.CDS.3615

65. Melibiose transport in via symport, reversible
   H+ [extracellular space] + Melibiose [extracellular space] <=> H+ [cytosol] + Melibiose [cytosol]
   Genes: Aliivibrio_sp._A10_bc56__testmultiplegenomes.RAST.CDS.2671

66. D-methionine transport via ABC system
   ATP [cytosol] + H2O [cytosol] + D-Methionine [extracellular space] => ADP [cytosol] + H+ [cytosol] + D-Methionine [cytosol] + phosphate [cytosol]
   Genes: Aliivibrio_sp._A10_bc56__testmultiplegenomes.RAST.CDS.1749 and Aliivibrio_sp._A10_bc56__testmultiplegenomes.RAST.CDS.1750

67. L-methionine S-oxide transport via ABC system
   ATP [cytosol] + H2O [cytosol] + L-Methionine Sulfoxide [extracellular space] => ADP [cytosol] + H+ [cytosol] + L-Methionine Sulfoxide [cytosol] + phosphate [cytosol]
   Genes: Aliivibrio_sp._A10_bc56__testmultiplegenomes.RAST.CDS.1749 and Aliivibrio_sp._A10_bc56__testmultiplegenomes.RAST.CDS.1750

68. L-methionine R-oxide transport via ABC system
   ATP [cytosol] + H2O [cytosol] + L-methionine-R-sulfoxide [extracellular space] => ADP [cytosol] + H+ [cytosol] + L-methionine-R-sulfoxide [cytosol] + phosphate [cytosol]
   Genes: Aliivibrio_sp._A10_bc56__testmultiplegenomes.RAST.CDS.1750 and Aliivibrio_sp._A10_bc56__testmultiplegenomes.RAST.CDS.1749

69. L-methionine transport via ABC system
   ATP [cytosol] + H2O [cytosol] + L-methionine [extracellular space] => ADP [cytosol] + H+ [cytosol] + L-methionine [cytosol] + phosphate [cytosol]
   Genes: (Aliivibrio_sp._A10_bc56__testmultiplegenomes.RAST.CDS.1750 and Aliivibrio_sp._A10_bc56__testmultiplegenomes.RAST.CDS.1749) or Aliivibrio_sp._A10_bc56__testmultiplegenomes.RAST.CDS.1751

70. magnesium transport via ABC system, EC 3.6.3.2
   ATP [cytosol] + H2O [cytosol] + magnesium [extracellular space] => ADP [cytosol] + H+ [cytosol] + magnesium [cytosol] + phosphate [cytosol]

71. mannitol transport via PEP:Pyr PTS
   D-Mannitol [extracellular space] + Phosphoenolpyruvate [cytosol] => D-Mannitol 1-phosphate [cytosol] + Pyruvate [cytosol]
   Genes: (Aliivibrio_sp._A10_bc56__testmultiplegenomes.RAST.CDS.400 or Aliivibrio_sp._A10_bc56__testmultiplegenomes.RAST.CDS.4106) or Aliivibrio_sp._A10_bc56__testmultiplegenomes.RAST.CDS.4186 or (Aliivibrio_sp._A10_bc56__testmultiplegenomes.RAST.CDS.4187 or Aliivibrio_sp._A10_bc56__testmultiplegenomes.RAST.CDS.853) or (Aliivibrio_sp._A10_bc56__testmultiplegenomes.RAST.CDS.853 or Aliivibrio_sp._A10_bc56__testmultiplegenomes.RAST.CDS.4187) or Aliivibrio_sp._A10_bc56__testmultiplegenomes.RAST.CDS.853

72. manganese transport in via proton symport
   H+ [extracellular space] + Mn2+ [extracellular space] => H+ [cytosol] + Mn2+ [cytosol]

73. Nicotinic acid transport by proton symport reversible
   H+ [cytosol] + Nicotinate [cytosol] <=> H+ [extracellular space] + Nicotinate [extracellular space]

74. Sodium Proton Antiporter (H:Na Is 1:1)
   H+ [extracellular space] + Sodium [cytosol] <=> H+ [cytosol] + Sodium [extracellular space]
   Genes: Aliivibrio_sp._A10_bc56__testmultiplegenomes.RAST.CDS.2558 or Aliivibrio_sp._A10_bc56__testmultiplegenomes.RAST.CDS.424 or Aliivibrio_sp._A10_bc56__testmultiplegenomes.RAST.CDS.1103 or (Aliivibrio_sp._A10_bc56__testmultiplegenomes.RAST.CDS.2394 and Aliivibrio_sp._A10_bc56__testmultiplegenomes.RAST.CDS.3623) or Aliivibrio_sp._A10_bc56__testmultiplegenomes.RAST.CDS.3623 or Aliivibrio_sp._A10_bc56__testmultiplegenomes.RAST.CDS.862 or (Aliivibrio_sp._A10_bc56__testmultiplegenomes.RAST.CDS.3117 or Aliivibrio_sp._A10_bc56__testmultiplegenomes.RAST.CDS.1972) or Aliivibrio_sp._A10_bc56__testmultiplegenomes.RAST.CDS.322 or Aliivibrio_sp._A10_bc56__testmultiplegenomes.RAST.CDS.324 or Aliivibrio_sp._A10_bc56__testmultiplegenomes.RAST.CDS.321 or Aliivibrio_sp._A10_bc56__testmultiplegenomes.RAST.CDS.323 or Aliivibrio_sp._A10_bc56__testmultiplegenomes.RAST.CDS.3988 or Aliivibrio_sp._A10_bc56__testmultiplegenomes.RAST.CDS.1444 or Aliivibrio_sp._A10_bc56__testmultiplegenomes.RAST.CDS.2957

75. Transport of Ammonium ion
   Ammonium [extracellular space] <=> Ammonium [cytosol]

76. NADH:flavorubredoxin oxidoreductase, reversible
   H+ + NADH + 2 Nitric oxide <=> H2O + Nitrous oxide + NAD+  (cytosol)
   Genes: Aliivibrio_sp._A10_bc56__testmultiplegenomes.RAST.CDS.271

77. nickel transport via ABC system, EC 3.6.3.24
   ATP [cytosol] + H2O [cytosol] + nickel [extracellular space] => ADP [cytosol] + H+ [cytosol] + nickel [cytosol] + phosphate [cytosol]
   Genes: (Aliivibrio_sp._A10_bc56__testmultiplegenomes.RAST.CDS.1767 or Aliivibrio_sp._A10_bc56__testmultiplegenomes.RAST.CDS.1766) or (Aliivibrio_sp._A10_bc56__testmultiplegenomes.RAST.CDS.1764 or Aliivibrio_sp._A10_bc56__testmultiplegenomes.RAST.CDS.3975) or Aliivibrio_sp._A10_bc56__testmultiplegenomes.RAST.CDS.1743 or Aliivibrio_sp._A10_bc56__testmultiplegenomes.RAST.CDS.1742 or Aliivibrio_sp._A10_bc56__testmultiplegenomes.RAST.CDS.1740 or Aliivibrio_sp._A10_bc56__testmultiplegenomes.RAST.CDS.1741 or (Aliivibrio_sp._A10_bc56__testmultiplegenomes.RAST.CDS.1017 or Aliivibrio_sp._A10_bc56__testmultiplegenomes.RAST.CDS.1763 or Aliivibrio_sp._A10_bc56__testmultiplegenomes.RAST.CDS.1018 or Aliivibrio_sp._A10_bc56__testmultiplegenomes.RAST.CDS.3976) or Aliivibrio_sp._A10_bc56__testmultiplegenomes.RAST.CDS.1744

78. NMN permease
   NMN [extracellular space] => NMN [cytosol]
   Genes: Aliivibrio_sp._A10_bc56__testmultiplegenomes.RAST.CDS.2351

79. O2 transport in via diffusion
   O2 [extracellular space] => O2 [cytosol]

80. Octadecanoate transport via proton symport
   H+ [extracellular space] + octadecanoate (n-C18:0) [extracellular space] => H+ [cytosol] + octadecanoate (n-C18:0) [cytosol]
   Genes: Aliivibrio_sp._A10_bc56__testmultiplegenomes.RAST.CDS.305 or Aliivibrio_sp._A10_bc56__testmultiplegenomes.RAST.CDS.304 or Aliivibrio_sp._A10_bc56__testmultiplegenomes.RAST.CDS.3678

81. Lead (Pb+2) ABC transporter
   ATP [cytosol] + H2O [cytosol] + Lead [cytosol] => ADP [cytosol] + H+ [cytosol] + Lead [extracellular space] + phosphate [cytosol]
   Genes: Aliivibrio_sp._A10_bc56__testmultiplegenomes.RAST.CDS.7 or Aliivibrio_sp._A10_bc56__testmultiplegenomes.RAST.CDS.1860

82. L-phenylalanine reversible transport via proton symport
   H+ [extracellular space] + L-phenylalanine [extracellular space] <=> H+ [cytosol] + L-phenylalanine [cytosol]

83. phosphate transport via ABC system, EC 3.6.3.27
   ATP [cytosol] + H2O [cytosol] + phosphate [extracellular space] => ADP [cytosol] + H+ [cytosol] + 2 phosphate [cytosol]
   Genes: (Aliivibrio_sp._A10_bc56__testmultiplegenomes.RAST.CDS.3236 or Aliivibrio_sp._A10_bc56__testmultiplegenomes.RAST.CDS.492 or Aliivibrio_sp._A10_bc56__testmultiplegenomes.RAST.CDS.97) or (Aliivibrio_sp._A10_bc56__testmultiplegenomes.RAST.CDS.98 or Aliivibrio_sp._A10_bc56__testmultiplegenomes.RAST.CDS.491) or (Aliivibrio_sp._A10_bc56__testmultiplegenomes.RAST.CDS.100 or Aliivibrio_sp._A10_bc56__testmultiplegenomes.RAST.CDS.488) or Aliivibrio_sp._A10_bc56__testmultiplegenomes.RAST.CDS.3635 or (Aliivibrio_sp._A10_bc56__testmultiplegenomes.RAST.CDS.490 or Aliivibrio_sp._A10_bc56__testmultiplegenomes.RAST.CDS.489 or Aliivibrio_sp._A10_bc56__testmultiplegenomes.RAST.CDS.99)

84. PIt6b irreversible
   H+ [extracellular space] + phosphate [extracellular space] => H+ [cytosol] + phosphate [cytosol]
   Genes: Aliivibrio_sp._A10_bc56__testmultiplegenomes.RAST.CDS.729

85. PIt7ir
   3 Sodium [extracellular space] + phosphate [extracellular space] => 3 Sodium [cytosol] + phosphate [cytosol]
   Genes: Aliivibrio_sp._A10_bc56__testmultiplegenomes.RAST.CDS.1524

86. Pantothenate reversible transport via proton symport
   H+ [extracellular space] + (R)-Pantothenate [extracellular space] <=> H+ [cytosol] + (R)-Pantothenate [cytosol]

87. Diphosphate export via proton symport
   H+ [cytosol] + Diphosphate [cytosol] => H+ [extracellular space] + Diphosphate [extracellular space]
   Genes: Aliivibrio_sp._A10_bc56__testmultiplegenomes.RAST.CDS.729

88. 3-phenylpropionate transport via proton symport, reversible
   H+ [extracellular space] + Phenylpropanoate [extracellular space] <=> H+ [cytosol] + Phenylpropanoate [cytosol]
   Genes: Aliivibrio_sp._A10_bc56__testmultiplegenomes.RAST.CDS.869

89. L-proline transport via ABC system
   ATP [cytosol] + H2O [cytosol] + L-proline [extracellular space] => ADP [cytosol] + H+ [cytosol] + phosphate [cytosol] + L-proline [cytosol]
   Genes: Aliivibrio_sp._A10_bc56__testmultiplegenomes.RAST.CDS.2762 or Aliivibrio_sp._A10_bc56__testmultiplegenomes.RAST.CDS.2761 or (Aliivibrio_sp._A10_bc56__testmultiplegenomes.RAST.CDS.2760 or Aliivibrio_sp._A10_bc56__testmultiplegenomes.RAST.CDS.3956)

90. Na+/Proline-L Symporter
   Sodium [extracellular space] + L-proline [extracellular space] => Sodium [cytosol] + L-proline [cytosol]
   Genes: Aliivibrio_sp._A10_bc56__testmultiplegenomes.RAST.CDS.2980

91. Putrescine-ABC transport, EC 3.6.3.31
   ATP [cytosol] + H2O [cytosol] + Putrescine [extracellular space] => ADP [cytosol] + H+ [cytosol] + phosphate [cytosol] + Putrescine [cytosol]
   Genes: Aliivibrio_sp._A10_bc56__testmultiplegenomes.RAST.CDS.2454 or (Aliivibrio_sp._A10_bc56__testmultiplegenomes.RAST.CDS.2455 or Aliivibrio_sp._A10_bc56__testmultiplegenomes.RAST.CDS.2456) or (Aliivibrio_sp._A10_bc56__testmultiplegenomes.RAST.CDS.4016 or Aliivibrio_sp._A10_bc56__testmultiplegenomes.RAST.CDS.2452) or Aliivibrio_sp._A10_bc56__testmultiplegenomes.RAST.CDS.2453

92. putrescine transport in via proton symport
   H+ [extracellular space] + Putrescine [extracellular space] => H+ [cytosol] + Putrescine [cytosol]
   Genes: Aliivibrio_sp._A10_bc56__testmultiplegenomes.RAST.CDS.3871

93. riboflavin transport in via proton symport reversible
   H+ [extracellular space] + Riboflavin [extracellular space] <=> H+ [cytosol] + Riboflavin [cytosol]

94. D-ribose transport via ABC system, EC 3.6.3.17
   ATP [cytosol] + H2O [cytosol] + D-ribose [extracellular space] => ADP [cytosol] + H+ [cytosol] + phosphate [cytosol] + D-ribose [cytosol]
   Genes: Aliivibrio_sp._A10_bc56__testmultiplegenomes.RAST.CDS.2608 or Aliivibrio_sp._A10_bc56__testmultiplegenomes.RAST.CDS.2609 or Aliivibrio_sp._A10_bc56__testmultiplegenomes.RAST.CDS.2606 or Aliivibrio_sp._A10_bc56__testmultiplegenomes.RAST.CDS.2607

95. salicin transport via PEP:Pyr PTS
   Phosphoenolpyruvate [cytosol] + Salicin [extracellular space] => Pyruvate [cytosol] + Salicin 6-phosphate [cytosol]
   Genes: Aliivibrio_sp._A10_bc56__testmultiplegenomes.RAST.CDS.4106 or Aliivibrio_sp._A10_bc56__testmultiplegenomes.RAST.CDS.400

96. D sorbitol transport via PEPPyr PTS
   Phosphoenolpyruvate [cytosol] + D-glucitol [extracellular space] => Pyruvate [cytosol] + D-Sorbitol 6-phosphate [cytosol]
   Genes: Aliivibrio_sp._A10_bc56__testmultiplegenomes.RAST.CDS.4106 or Aliivibrio_sp._A10_bc56__testmultiplegenomes.RAST.CDS.400

97. L-serine reversible transport via proton symport
   H+ [extracellular space] + L-serine [extracellular space] <=> H+ [cytosol] + L-serine [cytosol]
   Genes: Aliivibrio_sp._A10_bc56__testmultiplegenomes.RAST.CDS.2269

98. Siroheme transport via ABC system
   ATP [cytosol] + H2O [cytosol] + Siroheme [extracellular space] => ADP [cytosol] + H+ [cytosol] + phosphate [cytosol] + Siroheme [cytosol]

99. sulfate transport in via proton symport
   H+ [extracellular space] + sulfate [extracellular space] <=> H+ [cytosol] + sulfate [cytosol]
   Genes: Aliivibrio_sp._A10_bc56__testmultiplegenomes.RAST.CDS.239 or Aliivibrio_sp._A10_bc56__testmultiplegenomes.RAST.CDS.3958 or Aliivibrio_sp._A10_bc56__testmultiplegenomes.RAST.CDS.3985

100. spermidine transport via ABC system, EC 3.6.3.31
   ATP [cytosol] + H2O [cytosol] + Spermidine [extracellular space] => ADP [cytosol] + H+ [cytosol] + phosphate [cytosol] + Spermidine [cytosol]
   Genes: Aliivibrio_sp._A10_bc56__testmultiplegenomes.RAST.CDS.2454 or (Aliivibrio_sp._A10_bc56__testmultiplegenomes.RAST.CDS.2455 or Aliivibrio_sp._A10_bc56__testmultiplegenomes.RAST.CDS.2456) or (Aliivibrio_sp._A10_bc56__testmultiplegenomes.RAST.CDS.2452 or Aliivibrio_sp._A10_bc56__testmultiplegenomes.RAST.CDS.4016) or Aliivibrio_sp._A10_bc56__testmultiplegenomes.RAST.CDS.2453

101. Succintate transport via proton symport (3 H)
   3 H+ [extracellular space] + Succinate [extracellular space] => 3 H+ [cytosol] + Succinate [cytosol]
   Genes: (Aliivibrio_sp._A10_bc56__testmultiplegenomes.RAST.CDS.1650 or Aliivibrio_sp._A10_bc56__testmultiplegenomes.RAST.CDS.531) or Aliivibrio_sp._A10_bc56__testmultiplegenomes.RAST.CDS.848

102. succinate transport via proton symport
   H+ [extracellular space] + Succinate [extracellular space] <=> H+ [cytosol] + Succinate [cytosol]

103. sucrose transport via PEP:Pyr PTS
   Phosphoenolpyruvate [cytosol] + Sucrose [extracellular space] => Pyruvate [cytosol] + Sucrose 6-phosphate [cytosol]
   Genes: Aliivibrio_sp._A10_bc56__testmultiplegenomes.RAST.CDS.400 or Aliivibrio_sp._A10_bc56__testmultiplegenomes.RAST.CDS.4106

104. sulfate transport via ABC system, EC 3.6.3.25
   ATP [cytosol] + H2O [cytosol] + sulfate [extracellular space] => ADP [cytosol] + H+ [cytosol] + phosphate [cytosol] + sulfate [cytosol]
   Genes: Aliivibrio_sp._A10_bc56__testmultiplegenomes.RAST.CDS.397

105. thiamine transport via ABC system
   ATP [cytosol] + H2O [cytosol] + Thiamin [extracellular space] => ADP [cytosol] + H+ [cytosol] + phosphate [cytosol] + Thiamin [cytosol]
   Genes: (Aliivibrio_sp._A10_bc56__testmultiplegenomes.RAST.CDS.1325 or Aliivibrio_sp._A10_bc56__testmultiplegenomes.RAST.CDS.1324) and Aliivibrio_sp._A10_bc56__testmultiplegenomes.RAST.CDS.1323 and Aliivibrio_sp._A10_bc56__testmultiplegenomes.RAST.CDS.1326

106. trehalose transport via PEP:Pyr PTS, EC 2.7.1.69
   Phosphoenolpyruvate [cytosol] + Trehalose [extracellular space] => Pyruvate [cytosol] + alpha,alpha-Trehalose 6-phosphate [cytosol]
   Genes: Aliivibrio_sp._A10_bc56__testmultiplegenomes.RAST.CDS.3274 or Aliivibrio_sp._A10_bc56__testmultiplegenomes.RAST.CDS.3274 or (Aliivibrio_sp._A10_bc56__testmultiplegenomes.RAST.CDS.4106 or Aliivibrio_sp._A10_bc56__testmultiplegenomes.RAST.CDS.400)

107. L-tryptophan reversible transport via proton symport
   H+ [extracellular space] + L-tryptophan [extracellular space] <=> H+ [cytosol] + L-tryptophan [cytosol]

108. Tetradecanoate transport via proton symport
   H+ [extracellular space] + tetradecanoate (n-C14:0) [extracellular space] => H+ [cytosol] + tetradecanoate (n-C14:0) [cytosol]
   Genes: Aliivibrio_sp._A10_bc56__testmultiplegenomes.RAST.CDS.3678 or Aliivibrio_sp._A10_bc56__testmultiplegenomes.RAST.CDS.304 or Aliivibrio_sp._A10_bc56__testmultiplegenomes.RAST.CDS.305

109. L-tyrosine reversible transport via proton symport
   H+ [extracellular space] + L-tyrosine [extracellular space] <=> H+ [cytosol] + L-tyrosine [cytosol]
   Genes: Aliivibrio_sp._A10_bc56__testmultiplegenomes.RAST.CDS.2263 or Aliivibrio_sp._A10_bc56__testmultiplegenomes.RAST.CDS.2289 or Aliivibrio_sp._A10_bc56__testmultiplegenomes.RAST.CDS.2264

110. uracil transport in via proton symport
   H+ [extracellular space] + uracil [extracellular space] => H+ [cytosol] + uracil [cytosol]
   Genes: Aliivibrio_sp._A10_bc56__testmultiplegenomes.RAST.CDS.431 or Aliivibrio_sp._A10_bc56__testmultiplegenomes.RAST.CDS.431

111. L-valine reversible transport via proton symport
   H+ [extracellular space] + L-valine [extracellular space] <=> H+ [cytosol] + L-valine [cytosol]

112. xanthine transport in via proton symport
   H+ [extracellular space] + Xanthine [extracellular space] => H+ [cytosol] + Xanthine [cytosol]
   Genes: Aliivibrio_sp._A10_bc56__testmultiplegenomes.RAST.CDS.1177 or Aliivibrio_sp._A10_bc56__testmultiplegenomes.RAST.CDS.1177

113. zinc transport via ABC system, EC 3.6.3.5
   ATP [cytosol] + H2O [cytosol] + Zinc [extracellular space] => ADP [cytosol] + H+ [cytosol] + phosphate [cytosol] + Zinc [cytosol]
   Genes: Aliivibrio_sp._A10_bc56__testmultiplegenomes.RAST.CDS.1907 or Aliivibrio_sp._A10_bc56__testmultiplegenomes.RAST.CDS.1905 or Aliivibrio_sp._A10_bc56__testmultiplegenomes.RAST.CDS.1906

114. Major Facilitator (Mfs) Tcdb:2.A.18.6.3
   L-glutamate [extracellular space] + Sodium [extracellular space] => L-glutamate [cytosol] + Sodium [cytosol]
   Genes: Aliivibrio_sp._A10_bc56__testmultiplegenomes.RAST.CDS.1708 or (Aliivibrio_sp._A10_bc56__testmultiplegenomes.RAST.CDS.2253 or Aliivibrio_sp._A10_bc56__testmultiplegenomes.RAST.CDS.3227 or Aliivibrio_sp._A10_bc56__testmultiplegenomes.RAST.CDS.3226 or Aliivibrio_sp._A10_bc56__testmultiplegenomes.RAST.CDS.2120 or Aliivibrio_sp._A10_bc56__testmultiplegenomes.RAST.CDS.4072 or Aliivibrio_sp._A10_bc56__testmultiplegenomes.RAST.CDS.3286)

115. Lysine/Cadaverine antiporter
   1,5-Diaminopentane [cytosol] + H+ [extracellular space] + L-lysine [extracellular space] <=> 1,5-Diaminopentane [extracellular space] + H+ [cytosol] + L-lysine [cytosol]
   Genes: Aliivibrio_sp._A10_bc56__testmultiplegenomes.RAST.CDS.522

116. L-lysine transport out via proton antiport reversible
   H+ [extracellular space] + L-lysine [cytosol] <=> H+ [cytosol] + L-lysine [extracellular space]
   Genes: Aliivibrio_sp._A10_bc56__testmultiplegenomes.RAST.CDS.3036 or Aliivibrio_sp._A10_bc56__testmultiplegenomes.RAST.CDS.3516 or Aliivibrio_sp._A10_bc56__testmultiplegenomes.RAST.CDS.2861 or Aliivibrio_sp._A10_bc56__testmultiplegenomes.RAST.CDS.2170 or Aliivibrio_sp._A10_bc56__testmultiplegenomes.RAST.CDS.4025 or Aliivibrio_sp._A10_bc56__testmultiplegenomes.RAST.CDS.2620

117. L-lysine transport via ABC system, EC 3.6.3.21
   ATP [cytosol] + H2O [cytosol] + L-lysine [extracellular space] => ADP [cytosol] + H+ [cytosol] + L-lysine [cytosol] + phosphate [cytosol]
   Genes: Aliivibrio_sp._A10_bc56__testmultiplegenomes.RAST.CDS.72 or Aliivibrio_sp._A10_bc56__testmultiplegenomes.RAST.CDS.70

118. Copper transport via ABC system, EC 3.6.3.4
   ATP [cytosol] + Cu2+ [extracellular space] + H2O [cytosol] => ADP [cytosol] + Cu2+ [cytosol] + H+ [cytosol] + phosphate [cytosol]
   Genes: Aliivibrio_sp._A10_bc56__testmultiplegenomes.RAST.CDS.1860 or Aliivibrio_sp._A10_bc56__testmultiplegenomes.RAST.CDS.2441 or Aliivibrio_sp._A10_bc56__testmultiplegenomes.RAST.CDS.2442 or Aliivibrio_sp._A10_bc56__testmultiplegenomes.RAST.CDS.7

119. Copper export via ATPase, EC 3.6.3, 3.6.3.4
   ATP [cytosol] + Cu2+ [cytosol] + H2O [cytosol] => ADP [cytosol] + Cu2+ [extracellular space] + H+ [cytosol] + phosphate [cytosol]
   Genes: Aliivibrio_sp._A10_bc56__testmultiplegenomes.RAST.CDS.2441 or Aliivibrio_sp._A10_bc56__testmultiplegenomes.RAST.CDS.1860 or Aliivibrio_sp._A10_bc56__testmultiplegenomes.RAST.CDS.2442 or Aliivibrio_sp._A10_bc56__testmultiplegenomes.RAST.CDS.7

120. formate transport in via proton symport
   Formate [extracellular space] + H+ [extracellular space] <=> Formate [cytosol] + H+ [cytosol]
   Genes: Aliivibrio_sp._A10_bc56__testmultiplegenomes.RAST.CDS.74

121. OxalateFormate antiporter
   Formate [cytosol] + oxalate(2-) [extracellular space] <=> Formate [extracellular space] + oxalate(2-) [cytosol]
   Genes: Aliivibrio_sp._A10_bc56__testmultiplegenomes.RAST.CDS.3199

122. potassium transport via uniport reversible (facilitated diffusion)
   potassium [extracellular space] <=> potassium [cytosol]

123. potassium proton antiporter irreversible
   H+ [extracellular space] + potassium [cytosol] => H+ [cytosol] + potassium [extracellular space]
   Genes: Aliivibrio_sp._A10_bc56__testmultiplegenomes.RAST.CDS.1278

124. potassium irreversible transport  via proton symport
   H+ [extracellular space] + potassium [extracellular space] => H+ [cytosol] + potassium [cytosol]
   Genes: Aliivibrio_sp._A10_bc56__testmultiplegenomes.RAST.CDS.1042 or (Aliivibrio_sp._A10_bc56__testmultiplegenomes.RAST.CDS.1098 or Aliivibrio_sp._A10_bc56__testmultiplegenomes.RAST.CDS.1043)

Subsystem: Transport, extracellular